Amino Acid Metabolism in an organism or community that the file does not name
Subsystem of SRR9206319.asm1 (Gibbons-Lab/2021_microbiome_course_data), a genome-scale metabolic model of an organism or community that the file does not name. It holds 52 reactions and 23 genes.
The model file names no subsystems; reactions are grouped by the subsystem or pathway that their identifiers have in BiGG, VMH, KEGG or MetaCyc, so a group may be only a fragment of its pathway.

1. 2-Acetolactate methylmutase (2ACLMM)
   (S)-2-Acetolactate -> 2-Oxo-3-hydroxyisovalerate  (cytosol)
   Genes: k141_367_24

2. (R)-2,3-Dihydroxy-3-methylbutanoate:NADP+ oxidoreductase (KARA4)
   (R)-2,3-Dihydroxy-3-methylbutanoate + NADP+ <-> 2-Oxo-3-hydroxyisovalerate + H+ + NADPH  (cytosol)
   Genes: k141_367_24

3. 2 methylbutanal dehydrogenase acid forming (2MBALDH)
   2 methylbutyraldehyde + H2O + NAD+ <-> 2 methyl butanoic acid + 2 H+ + NADH  (cytosol)

4. Acetolactate synthase (ACLS_b), EC 2.2.1.6
   (S)-2-Acetolactate + Thiamine diphosphate <-> Hydroxy ethyl Thiamin diphosphate + Pyruvate  (cytosol)
   Genes: k141_367_21

5. O3-Acetyl-L-serine acetate-lyase (adding hydrogen sulfide) (ACSERHS)
   O-Acetyl-L-serine + Reduced thioredoxin + Thiosulfate -> Acetate + L-Cysteine + Sulfite + Oxidized thioredoxin + H+  (cytosol)
   Genes: k141_133_27

6. Aspartate transaminase (ASPTA4)
   2-Oxoglutarate + L-Cysteine -> L-Glutamate + Mercaptopyruvate  (cytosol)
   Genes: k141_201_27

7. Aminopeptidase (AMPEP5)
   Ala L glu L + H2O <-> L-Alanine + L-Glutamate  (cytosol)
   Genes: k141_404_16

8. L-alanine dehydrogenase (ALAD_L), EC 1.4.1.1
   L-Alanine + H2O + NAD+ -> H+ + NADH + Ammonium + Pyruvate  (cytosol)
   Genes: k141_579_40
   Rhea 18405, 18406; KEGG R00396; MetaNetX MNXR95687

9. Aminopeptidase (AMPEP12)
   Ala-Gln + H2O <-> L-Alanine + L-Glutamine  (cytosol)
   Genes: k141_404_16

10. Aminopeptidase (AMPEP13)
   Ala L asp L + H2O <-> L-Alanine + L-Aspartate  (cytosol)
   Genes: k141_404_16

11. Aminopeptidase (AMPEP14)
   H2O + H+ + Met L ala L C8H16N2O3S <-> L-Alanine + L-Methionine  (cytosol)
   Genes: k141_404_16

12. Aminopeptidase (AMPEP2)
   Ala-L-Thr-L + H2O <-> L-Alanine + L-Threonine  (cytosol)
   Genes: k141_404_16

13. Aminopeptidase (AMPEP4)
   L-alanylglycine + H2O <-> L-Alanine + Glycine  (cytosol)
   Genes: k141_404_16

14. Aminopeptidase (AMPEP6)
   Ala-Leu + H2O <-> L-Alanine + L-Leucine  (cytosol)
   Genes: k141_404_16

15. Aminopeptidase (AMPEP7)
   Ala-His + H2O <-> L-Alanine + L-Histidine  (cytosol)
   Genes: k141_404_16

16. Gly-Leu aminopeptidase (GLYLEUAP)
   Gly-Leu + H2O <-> Glycine + L-Leucine + H+  (cytosol)
   Genes: k141_404_16

17. Aminopeptidase (AMPEP1)
   Gly asn L + H2O <-> L-Asparagine + Glycine  (cytosol)
   Genes: k141_404_16

18. Aminopeptidase (AMPEP10)
   Gly asp L + H2O <-> L-Aspartate + Glycine  (cytosol)
   Genes: k141_404_16

19. Argininosuccinate synthase, reversible (ARGSS2)
   L-Aspartate + ATP + L-Citrulline -> AMP + N(omega)-(L-Arginino)succinate + Diphosphate + H+  (cytosol)
   Genes: k141_516_8

20. L-Aspartate 2-oxoglutarate aminotransferase (LASP2OA)
   L-Arogenate + Oxaloacetate <-> L-Aspartate + Prephenate + H+  (cytosol)
   Genes: k141_82_3

21. Aminopeptidase (AMPEP3)
   Gly-Gln + H2O <-> L-Glutamine + Glycine  (cytosol)
   Genes: k141_404_16

22. Carbamoyl-phosphate synthase (glutamine-hydrolysing) (CBPS_1)
   2 ATP + L-Glutamine + H2O + Bicarbonate -> 2 ADP + Carbamoyl phosphate + L-Glutamate + 2 H+ + Phosphate  (cytosol)
   Genes: k141_503_6 and k141_503_7

23. Aminopeptidase (AMPEP8)
   Gly glu L + H2O <-> L-Glutamate + Glycine  (cytosol)
   Genes: k141_404_16

24. Aminopeptidase (AMPEP9)
   Gly-Met + H2O <-> Glycine + L-Methionine  (cytosol)
   Genes: k141_404_16

25. Gly-Cys aminopeptidase (GLYCYSAP)
   Gly-Cys + H2O <-> L-Cysteine + Glycine + H+  (cytosol)
   Genes: k141_404_16

26. Gly-Phe aminopeptidase (GLYPHEAP)
   Gly-Phe + H2O <-> Glycine + L-Phenylalanine + H+  (cytosol)
   Genes: k141_404_16

27. Gly-Try aminopeptidase (GLYTYRAP)
   Gly-Tyr + H2O <-> Glycine + L-Tyrosine + H+  (cytosol)
   Genes: k141_404_16

28. Aminopeptidase (AMPEP11)
   Gly pro L C7H12N2O3 + H2O -> Glycine + H+ + L-Proline  (cytosol)
   Genes: k141_404_16

29. Aminopeptidase (AMPEP16)
   H2O + Lysine-glutamine-glycine tripeptide -> L-Glutamate + Glycine + L-Lysine  (cytosol)
   Genes: k141_404_16

30. Aminopeptidase (AMPEP17)
   Glycine-glycine-glutamine tripeptide + H2O -> L-Glutamine + 2 Glycine  (cytosol)
   Genes: k141_404_16

31. Aminopeptidase (AMPEP18)
   H2O + Serine-glutamine-glycine tripeptide -> L-Glutamate + Glycine + L-Serine  (cytosol)
   Genes: k141_404_16

32. Aspartate-semialdehyde dehydrogenase (ASAD_1)
   4-Phospho-L-aspartate + NADPH + H+ <-> L-Aspartate 4-semialdehyde + NADP+ + Phosphate  (cytosol)
   Genes: k141_276_22

33. Carboxyspermidine dehydrogenase (CSPMDDH), EC 1.5.1.43
   L-Aspartate 4-semialdehyde + H+ + NADPH + Putrescine -> Carboxyspermidine + H2O + NADP+  (cytosol)
   Genes: k141_19_1
   Rhea 34111, 34112; KEGG R09079; MetaNetX MNXR96936

34. Carboxynorspermidine decarboxylase (CSPMDDC), EC 4.1.1.96
   Carboxyspermidine + H+ -> CO2 + Spermidine  (cytosol)
   Genes: k141_382_8
   Rhea 34095, 34096; KEGG R09081; MetaNetX MNXR96935

35. Cystathionine gamma-lyase (CYSGL)
   O-Acetyl-L-serine + L-Homocysteine -> Acetate + L-Cystathionine + H+  (cytosol)
   Genes: k141_152_34

36. 3-deoxy-D-arabino-heptulosonate 7-phosphate synthetase (DDPA_1)
   D-Erythrose 4-phosphate + H2O + Phosphoenolpyruvate -> 2-Dehydro-3-deoxy-D-arabino-heptonate 7-phosphate + Phosphate  (cytosol)
   Genes: k141_389_29

37. Homocitrate synthase (HCITS)
   Acetyl-CoA + 2-Oxoglutarate + H2O + 2 H+ -> CoA + 2 Hydroxybutane 1 2 4 tricarboxylate C7H7O7  (cytosol)
   Genes: k141_497_2 or k141_497_5
   MetaNetX MNXR100572

38. Homoserine kinase (HSK_2)
   ATP + L-Homoserine -> ADP + O-Phospho-L-homoserine + H+  (cytosol)

39. 3-isopropylmalate dehydrogenase (IPMD_1)
   3-Carboxy-2-hydroxy-4-methylpentanoate + NAD+ -> (2S)-2-isopropyl-3-oxosuccinate + H+ + NADH  (cytosol)
   Genes: k141_497_6

40. (2S)-2-isopropyl-3-oxosuccinate decarboxylation (spontaneous) (IPMD2)
   (2S)-2-isopropyl-3-oxosuccinate + H+ -> 4-Methyl-2-oxopentanoate + CO2  (cytosol)

41. LL-diaminopimelate aminotransferase (LDAPAT), EC 2.6.1.83
   LL-2,6-Diaminoheptanedioate + 2-Oxoglutarate -> L-Glutamate + H2O + H+ + 2,3,4,5-Tetrahydrodipicolinate  (cytosol)
   Genes: k141_82_3
   Rhea 23988, 23989; KEGG R07613; MetaNetX MNXR97144

42. L-Histidinol NAD oxidoreductase (LHISO)
   L-Histidinol + NAD+ -> H+ + L-Histidinal + NADH  (cytosol)
   Genes: k141_421_15

43. L-Histidinal NAD oxidoreductase (LHIST)
   H2O + L-Histidinal + NAD+ -> 2 H+ + L-Histidine + NADH  (cytosol)
   Genes: k141_421_15

44. Phosphoribosyl-ATP pyrophosphatase (PRATPP_1)
   H2O + 1-(5-Phosphoribosyl)-ATP -> Diphosphate + 1-(5-Phosphoribosyl)-AMP + H+  (cytosol)
   Genes: k141_257_109

45. 2 oxobutanoyl coa phosphotransacetylation (PTAILE)
   2-Methylbutanoyl-CoA + Phosphate -> 2 methylbutanoyl p + CoA  (cytosol)
   Genes: k141_569_6

46. 2 methylbutanoyl p acyl kinase (ACKILE)
   2 methylbutanoyl p + ADP -> 2 methyl butanoic acid + ATP  (cytosol)
   Genes: k141_569_7

47. Isovaleryl coa phosphotransacetylation (PTALEU)
   Isovaleryl-CoA + Phosphate -> CoA + Isovaleryl phosphate  (cytosol)
   Genes: k141_569_6

48. Isovaleryl p acyl kinase (ACKLEU)
   ADP + Isovaleryl phosphate -> 3 methylbutanoic acid + ATP  (cytosol)
   Genes: k141_569_7

49. Isobutyryl phosphotransacetylase (PTAVAL)
   Isobutyryl-CoA + Phosphate -> CoA + Isobutyryl phosphate  (cytosol)
   Genes: k141_569_6

50. Isobutyryl p acyl kinase (ACKVAL)
   ADP + Isobutyryl phosphate -> 2 methylpropanoic acid + ATP  (cytosol)
   Genes: k141_569_7

51. 2 methylpropanoic acid transport H symport (2MPAt6)
   2 methylpropanoic acid [cytosol] + H+ [cytosol] <-> 2 methylpropanoic acid [extracellular space] + H+ [extracellular space]

52. Shikimate kinase (SHKK_1)
   ATP + Shikimate -> ADP + Shikimate 5-phosphate + H+  (cytosol)
   Genes: k141_529_14

Genes: k141_367_24, k141_569_7, k141_367_21, k141_133_27, k141_579_40, k141_404_16, k141_516_8, k141_276_22, k141_201_27, k141_503_6, k141_503_7, k141_382_8, k141_19_1, k141_152_34, k141_389_29, k141_497_2, k141_497_5, k141_497_6, k141_82_3, k141_421_15, k141_257_109, k141_569_6, k141_529_14